One subsystem of AGORA2 Intestinimonas nov ERR171285, a genome-scale metabolic model of Intestinimonas nov ERR171285, version 2.01: 11 reactions and 22 genes.
Reactions are grouped by the subsystem they have in other AGORA2 strains.

reaction | equation | compartment | EC | gene rule | PMID
5aizc decarboxylase | 5-amino-1-(5-phospho-D-ribosyl)imidazole-4-carboxylate + H+ => 5-amino-1-(5-phospho-D-ribosyl)imidazole + CO2 | cytoplasm | 4.1.1.21 | (unknown gene and ERR171285.contigs.RAST.CDS.2027) or ERR171285.contigs.RAST.CDS.2027 | -
adenosine hydrolase | Adenosine + H2O => Adenine + D-ribose | cytoplasm | 3.2.2.8 | ERR171285.contigs.RAST.CDS.2061 or ERR171285.contigs.RAST.CDS.1913 or ERR171285.contigs.RAST.CDS.1912 | -
Purine-Nucleoside Phosphorylase (Deoxyadenosine) | 2-deoxyadenosine + phosphate <=> 2-Deoxy-D-ribose 1-phosphate + Adenine | cytoplasm | 2.4.2.1 | ERR171285.contigs.RAST.CDS.702 | -
Purine-Nucleoside Phosphorylase (Deoxyguanosine) | Deoxyguanosine + phosphate <=> 2-Deoxy-D-ribose 1-phosphate + Guanine | cytoplasm | 2.4.2.1, 2.4.2.4 | ERR171285.contigs.RAST.CDS.702 | -
Purine-Nucleoside Phosphorylase (Deoxyinosine) | Deoxyinosine + phosphate <=> 2-Deoxy-D-ribose 1-phosphate + Hypoxanthine | cytoplasm | 2.4.2.1, 2.4.2.4 | ERR171285.contigs.RAST.CDS.702 | -
Purine-Nucleoside Phosphorylase (Inosine) | Inosine + phosphate <=> Hypoxanthine + alpha-D-Ribose 1-phosphate | cytoplasm | 2.4.2.1, 2.4.2.15 | ERR171285.contigs.RAST.CDS.702 | -
Purine-Nucleoside Phosphorylase (Guanosine) | Guanosine + phosphate <=> Guanine + alpha-D-Ribose 1-phosphate | cytoplasm | 2.4.2.1, 2.4.2.15 | ERR171285.contigs.RAST.CDS.702 | -
Guanine Deaminase | Guanine + H2O + H+ => Ammonium + Xanthine | cytoplasm | 3.5.4.3 | ERR171285.contigs.RAST.CDS.1740 or ERR171285.contigs.RAST.CDS.1770 or ERR171285.contigs.RAST.CDS.2058 | -
xanthine phosphoribosyltransferase | 5-Phospho-alpha-D-ribose 1-diphosphate + Xanthine => Diphosphate + Xanthosine 5-phosphate | cytoplasm | 2.4.2.22, 2.4.2.8 | ERR171285.contigs.RAST.CDS.2460 or ERR171285.contigs.RAST.CDS.1033 or ERR171285.contigs.RAST.CDS.1514 | -
Xanthine:NAD+ Oxidoreductase | H2O + NAD+ + Xanthine => H+ + NADH + Urate | cytoplasm | 1.17.1.4 | (ERR171285.contigs.RAST.CDS.680 or ERR171285.contigs.RAST.CDS.1498 or ERR171285.contigs.RAST.CDS.451 or ERR171285.contigs.RAST.CDS.681) and (ERR171285.contigs.RAST.CDS.678 or ERR171285.contigs.RAST.CDS.1497) and (ERR171285.contigs.RAST.CDS.679 or ERR171285.contigs.RAST.CDS.451 or ERR171285.contigs.RAST.CDS.1496) | -
5-Nucleotidase (IMP) | H2O + IMP => Inosine + phosphate | cytoplasm | 3.1.3.5, 3.1.3.99 | ERR171285.contigs.RAST.CDS.18 or ERR171285.contigs.RAST.CDS.327 or ERR171285.contigs.RAST.CDS.2641 | -

Subsystem: Purine catabolism